SRR22360846_bin.1 (ParkinsonLab/Chicken_microbiome): Reactions with no subsystem (part 2 of 2)
Organism: an organism or community that the file does not name
324 reactions and 13 genes.

140. 5'-Phosphoribosylformylglycinamide:L-glutamine amido-ligase (ADP-forming) (rxn03084_c0), EC 6.3.5.3
   H2O + ATP + L-Glutamine + N-Formyl-GAR → Phosphate + H+ + ADP + L-Glutamate + 5'-Phosphoribosylformylglycinamidine  (cytosol)

141. L-Glutamate:NADP+ oxidoreductase (deaminating) (rxn00184_c0), EC 1.4.1.4
   H2O + L-Glutamate + NADP ⇌ H+ + NH3 + NADPH + 2-Oxoglutarate  (cytosol)

142. L-Leucine:2-oxoglutarate aminotransferase (rxn00806_c0), EC 2.6.1.42, 2.6.1.6, 2.6.1.67
   2-Oxoglutarate + L-Leucine ⇌ L-Glutamate + 4MOP  (cytosol)

143. glutamate racemase (rxn00193_c0), EC 5.1.1.3
   L-Glutamate ⇌ D-Glutamate  (cytosol)

144. L-Glutamate:L-cysteine gamma-ligase (ADP-forming) (rxn00646_c0), EC 6.3.2.2
   ATP + L-Glutamate + L-Cysteine → Phosphate + H+ + ADP + gamma-Glutamylcysteine  (cytosol)

145. 7,8-dihydropteroate:L-glutamate ligase (ADP-forming) (rxn01603_c0), EC 6.3.2.12
   ATP + L-Glutamate + Dihydropteroate → Phosphate + H+ + ADP + Dihydrofolate  (cytosol)

146. GLUt2 (rxn05297_c0)
   H+ [extracellular space] + L-Glutamate [extracellular space] ⇌ H+ [cytosol] + L-Glutamate [cytosol]

147. rxn11174 (rxn11174_c0)
   Pyruvate + L-Glutamate ⇌ 2-Oxoglutarate + D-Alanine  (cytosol)

148. Na+/glutamate symport (rxn05298_c0)
   Na+ [extracellular space] + L-Glutamate [extracellular space] ⇌ L-Glutamate [cytosol] + Na+ [cytosol]

149. 4-methyl-2-oxopentanoate:NAD+ oxidoreductase (CoA-mehtylpropanoylating) (rxn01207_c0), EC 1.2.1.25
   NAD + CoA + 4MOP → NADH + CO2 + Isovaleryl-CoA  (cytosol)

150. 2-(Formamido)-N1-(5-phosphoribosyl)acetamidine cyclo-ligase (ADP-forming) (rxn02937_c0), EC 6.3.3.1
   ATP + 5'-Phosphoribosylformylglycinamidine → Phosphate + H+ + ADP + AIR  (cytosol)

151. phosphoribosylaminoimidazole carboxylase (ATP-dependent) (rxn10053_c0)
   H2O + ATP + CO2 + AIR → Phosphate + 2 H+ + ADP + 5'-Phosphoribosyl-4-carboxy-5-aminoimidazole  (cytosol)

152. 1-(5-Phosphoribosyl)-5-amino-4-carboxyimidazole:L-aspartate ligase (ADP-forming) (rxn03147_c0), EC 6.3.2.6
   ATP + L-Aspartate + 5'-Phosphoribosyl-4-carboxy-5-aminoimidazole → Phosphate + H+ + ADP + SAICAR  (cytosol)

153. 1-(5'-Phosphoribosyl)-5-amino-4-(N-succinocarboxamide)-imidazole AMP-lyase (rxn03136_c0), EC 4.3.2.2
   SAICAR ⇌ H+ + Fumarate + AICAR  (cytosol)

154. N6-(1,2-dicarboxyethyl)AMP AMP-lyase (fumarate-forming) (rxn00800_c0), EC 4.3.2.2
   Adenylosuccinate ⇌ AMP + Fumarate  (cytosol)

155. Transport of dicarboxylates, extracellular (rxn05561_c0), EC 2.A.56.-.-
   2 H+ [extracellular space] + Fumarate [extracellular space] ⇌ 2 H+ [cytosol] + Fumarate [cytosol]

156. Fumarate dependent DHORD (rxn13251_c0), EC 1.3.98.1, 1.3.3.1
   Fumarate + S-Dihydroorotate → Succinate + Orotate  (cytosol)

157. Orotidine-5'-phosphate:diphosphate phospho-alpha-D-ribosyl-transferase (rxn01362_c0), EC 2.4.2.10
   PRPP + Orotate → PPi + H+ + Orotidylic acid  (cytosol)

158. orotidine-5'-phosphate carboxy-lyase (UMP-forming) (rxn00710_c0), EC 4.1.1.23
   H+ + Orotidylic acid → CO2 + UMP  (cytosol)

159. ATP:UMP phosphotransferase (rxn00119_c0), EC 2.7.4.22, 2.7.4.14, 2.7.4.5
   H+ + ATP + UMP ⇌ ADP + UDP  (cytosol)

160. TECA4S (rxn10197_c0)
   H2O + 30 UDP-glucose + 30 UDP-N-acetyl-D-galactosamine ⇌ 30 H+ + 30 UDP + 30 UMP + tcam  (cytosol)

161. 5-formaminoimidazole-4-carboxamide-1-beta-D-ribofuranosyl 5'-monophosphate synthetase (rxn04784_c0), EC 6.3.4.-, 6.3.4.23
   ATP + Formate + AICAR → Phosphate + ADP + FAICAR  (cytosol)

162. IMP 1,2-hydrolase (decyclizing) (rxn00832_c0), EC 2.1.2.3, 3.5.4.10
   H2O + IMP ⇌ FAICAR  (cytosol)

163. acetyl-phosphate ammonia:thioredoxin disulfide oxidoreductase(glycine-forming) (rxn11676_c0), EC 1.21.4.2
   Phosphate + H+ + Glycine + trdrd → H2O + NH3 + Acetylphosphate + trdox  (cytosol)

164. H2Ot5 (rxn05319_c0)
   H2O [extracellular space] ⇌ H2O [cytosol]

165. Ammonia transport via diffusion (rxn05466_c0)
   NH3 [extracellular space] ⇌ NH3 [cytosol]

166. CO2 transporter via diffusion (rxn05467_c0)
   CO2 [extracellular space] ⇌ CO2 [cytosol]

167. O2 transport via diffusion (rxn05468_c0)
   O2 [extracellular space] ⇌ O2 [cytosol]

168. 5-Methylthio-D-ribose transport in/out via proton symport (rxn05481_c0)
   H+ [extracellular space] + 5-Methylthio-D-ribose [extracellular space] ⇌ H+ [cytosol] + 5-Methylthio-D-ribose [cytosol]

169. propionate transp or t in via proton symp or t (rxn05634_c0), EC 2.A.20.-.-
   H+ [extracellular space] + Propionate [extracellular space] ⇌ H+ [cytosol] + Propionate [cytosol]

170. Urea transport via facilitate diffusion (rxn05667_c0)
   Urea [extracellular space] ⇌ Urea [cytosol]

171. (R)-Propane-1,2-diol transport via diffusion (extracellular to periplasm) (rxn07919_c0)
   (R)-1,2-Propanediol [cytosol] ⇌ (R)-1,2-Propanediol [extracellular space]

172. (S)-Propane-1,2-diol transport via diffusion (extracellular to periplasm) (rxn07921_c0)
   1,2-Propanediol [cytosol] ⇌ 1,2-Propanediol [extracellular space]

173. Cyanide transport via diffusion (extracellular to periplasm) (rxn08276_c0)
   HCN [cytosol] ⇌ HCN [extracellular space]

174. Dimethyl sulfoxide transport via diffusion (extracellular to periplasm) (rxn08358_c0)
   DMSO [cytosol] ⇌ DMSO [extracellular space]

175. Dimethyl sulfide transport via diffusion (extracellular to periplasm) (rxn08359_c0)
   Methyl sulfide [cytosol] ⇌ Methyl sulfide [extracellular space]

176. Glyceraldehyde transport via diffusion (extracellular to periplasm) (rxn08635_c0)
   D-Glyceraldehyde [cytosol] ⇌ D-Glyceraldehyde [extracellular space]

177. hydrogen peroxide transport via diffusion (external) (rxn08685_c0)
   H2O2 [cytosol] ⇌ H2O2 [extracellular space]

178. h2s transport (periplasm) (rxn08689_c0)
   H+ [cytosol] + H2S [cytosol] ⇌ H+ [extracellular space] + H2S [extracellular space]

179. Indole transport via diffusion (extracellular to periplasm) (rxn08751_c0)
   indol [cytosol] ⇌ indol [extracellular space]

180. molybdate transport via diffusion (extracellular to periplasm) (rxn08956_c0)
   Molybdate [cytosol] ⇌ Molybdate [extracellular space]

181. nitrious oxide transport via diffusion (extracellular to periplasm) (rxn08966_c0)
   Nitrous oxide [cytosol] ⇌ Nitrous oxide [extracellular space]

182. nitric oxide transport via diffusion (extracellular to periplasm) (rxn09008_c0)
   NO [cytosol] ⇌ NO [extracellular space]

183. propanal transport via diffusion (extracellular to periplasm) (rxn09169_c0)
   Propanal [cytosol] ⇌ Propanal [extracellular space]

184. Trimethylamine N-oxide transport via diffusion (extracellular to periplasm) (rxn09317_c0)
   (CH3)3NO [cytosol] ⇌ (CH3)3NO [extracellular space]

185. Methanethiol Transport (rxn10470_c0)
   MTTL [extracellular space] ⇌ MTTL [cytosol]

186. Methane Transport (rxn10471_c0)
   Methane [extracellular space] ⇌ Methane [cytosol]

187. CO transporter via diffusion (rxn10480_c0)
   H+ [extracellular space] + CO [cytosol] ⇌ H+ [cytosol] + CO [extracellular space]

188. Methanol diffusion (rxn10570_c0)
   Methanol [extracellular space] ⇌ Methanol [cytosol]

189. Nitrogen exchange, diffusion (rxn10577_c0)
   N2 [extracellular space] ⇌ N2 [cytosol]

190. Ex16 (rxn31154_c0)
   hn [extracellular space] ⇌ hn [cytosol]

191. TrnRxn_cpd03662 (rxn39175_c0)
   n-Butanol [cytosol] ⇌ n-Butanol [extracellular space]

192. Acetone diffusion (rxn90022_c0)
   Acetone [cytosol] ⇌ Acetone [extracellular space]

193. rxn90023_c0
   1,3-Propanediol [cytosol] ⇌ 1,3-Propanediol [extracellular space]

194. UDP-N-acetyl-D-glucosamine 2-epimerase (rxn00297_c0), EC 5.1.3.14
   UDP-N-acetylglucosamine ⇌ UDP-N-acetyl-D-mannosamine  (cytosol)

195. UDP-N-acetyl-D-mannosamine:N-acetyl-beta-D-glucosaminyldiphosphoundecaprenol beta-1,4-N-acetylmannosaminyltransferase (rxn03852_c0), EC 2.4.1.187
   Undecaprenyl diphospho N-acetyl-glucosamine + UDP-N-acetyl-D-mannosamine ⇌ UDP + N-Acetyl-beta-D-mannosaminyl-1,4-N-acetyl-D- glucosaminyldiphosphoundecaprenol  (cytosol)

196. GTP 7,8-8,9-dihydrolase (rxn00299_c0), EC 3.5.4.16
   H2O + GTP → 2 H+ + Formate + 7,8-Dihydroneopterin 3'-triphosphate  (cytosol)

197. 2-Amino-4-hydroxy-6-(erythro-1,2,3-trihydroxypropyl) dihydropteridine triphosphate phosphohydrolase (alkaline optimum) (rxn03167_c0), EC 3.1.3.2, 3.1.3.1
   3 H2O + 7,8-Dihydroneopterin 3'-triphosphate → 3 Phosphate + 2 H+ + Dihydroneopterin  (cytosol)

198. Dihydroneopterin aldolase (rxn12952_c0)
   Dihydroneopterin ⇌ Glycolaldehyde + 2-amino-6-(hydroxymethyl)-7,8-dihydropteridin-4-ol  (cytosol)

199. Glycoaldehydye reversible transport (rxn09680_c0)
   Glycolaldehyde [extracellular space] ⇌ Glycolaldehyde [cytosol]

200. Dihydropteroate synthase (rxn12955_c0)
   ABEE + 2-amino-6-(hydroxymethyl)-7,8-dihydropteridin-4-ol ⇌ H2O + Dihydropteroate  (cytosol)

201. L-ornithine carboxy-lyase (putrescine-forming) (rxn00470_c0), EC 4.1.1.17
   H+ + Ornithine → CO2 + Putrescine  (cytosol)

202. carboxyspermidine:NADP+ oxidoreductase (rxn15947_c0), EC 1.5.1.-, 1.5.1.43
   H+ + NADPH + Putrescine + L-Aspartate4-semialdehyde ⇌ H2O + NADP + (2S)-2-amino-5-[(3-aminopropyl)amino]pentanoate  (cytosol)

203. carboxyspermidine carboxy-lyase (spermidine-forming) (rxn15949_c0), EC 4.1.1.-, 4.1.1.96
   H+ + (2S)-2-amino-5-[(3-aminopropyl)amino]pentanoate → CO2 + Spermidine  (cytosol)

204. L-ornithine ammonia-lyase (cyclizing; L-proline-forming) (rxn00471_c0), EC 4.3.1.12
   Ornithine → NH3 + L-Proline  (cytosol)

205. D-ribose-5-phosphate aldose-ketose-isomerase (rxn00777_c0), EC 5.3.1.6
   ribose-5-phosphate ⇌ D-Ribulose5-phosphate  (cytosol)

206. D-Ribulose-5-phosphate 3-epimerase (rxn01116_c0), EC 5.1.3.1
   D-Ribulose5-phosphate ⇌ D-Xylulose5-phosphate  (cytosol)

207. Pyridoxal 5-phosphate synthase (rxn05144_c0), EC 4.3.3.6
   L-Glutamine + Glyceraldehyde3-phosphate + D-Ribulose5-phosphate → 3 H2O + Phosphate + H+ + L-Glutamate + Pyridoxal phosphate  (cytosol)

208. IMP:NAD+ oxidoreductase (rxn00834_c0), EC 1.1.1.205
   H2O + NAD + IMP ⇌ H+ + NADH + XMP  (cytosol)

209. Xanthosine-5'-phosphate:ammonia ligase (AMP-forming) (rxn00916_c0), EC 6.3.5.2, 6.3.4.1
   ATP + NH3 + XMP → PPi + 3 H+ + AMP + GMP  (cytosol)

210. Carbamoyl-phosphate:L-ornithine carbamoyltransferase (rxn01019_c0), EC 2.1.3.3
   Ornithine + Carbamoylphosphate ⇌ Phosphate + H+ + Citrulline  (cytosol)

211. sedoheptulose-7-phosphate:D-glyceraldehyde-3-phosphate glyceronetransferase (rxn01333_c0), EC 2.2.1.2
   Glyceraldehyde3-phosphate + Sedoheptulose7-phosphate ⇌ D-fructose-6-phosphate + D-Erythrose4-phosphate  (cytosol)

212. Glucosamine-6-phosphate deaminase (rxn13141_c0)
   H2O + D-Glucosamine1-phosphate ⇌ NH3 + D-fructose-6-phosphate  (cytosol)

213. Phosphoenolpyruvate:D-erythrose-4-phosphate C-(1-carboxyvinyl)transferase (phosphate hydrolysing, 2-carboxy-2-oxoethyl-forming) (rxn01332_c0), EC 2.5.1.54, 4.1.2.15
   H2O + Phosphoenolpyruvate + D-Erythrose4-phosphate → Phosphate + DAHP  (cytosol)

214. 2-Dehydro-3-deoxy-D-arabino-heptonate 7-phosphate phosphate-lyase (cyclyzing) (rxn02212_c0), EC 4.2.3.4
   DAHP → Phosphate + 5-Dehydroquinate  (cytosol)

215. 3-Dehydroquinate hydro-lyase (rxn02213_c0), EC 4.2.1.10
   5-Dehydroquinate → H2O + 3-Dehydroshikimate  (cytosol)

216. shikimate:NAD+ 3-oxidoreductase (rxn04662_c0), EC 1.1.1.-, 1.1.1.282
   NAD + Shikimate ⇌ H+ + NADH + 3-Dehydroshikimate  (cytosol)

217. (S)-Dihydroorotate amidohydrolase (rxn01465_c0), EC 3.5.2.3
   H2O + S-Dihydroorotate ⇌ H+ + N-Carbamoyl-L-aspartate  (cytosol)

218. Carbamoyl-phosphate:L-aspartate carbamoyltransferase (rxn01018_c0), EC 2.1.3.2
   L-Aspartate + Carbamoylphosphate ⇌ Phosphate + H+ + N-Carbamoyl-L-aspartate  (cytosol)

219. ATP:dUMP phosphotransferase (rxn01517_c0), EC 2.7.4.12, 2.7.4.13, 2.7.4.9
   H+ + ATP + dUMP ⇌ ADP + dUDP  (cytosol)

220. L-Aspartate-4-semialdehyde:NADP+ oxidoreductase (phosphorylating) (rxn01643_c0), EC 1.2.1.11
   Phosphate + NADP + L-Aspartate4-semialdehyde ⇌ H+ + NADPH + 4-Phospho-L-aspartate  (cytosol)

221. ATP:L-aspartate 4-phosphotransferase (rxn00337_c0), EC 2.7.2.4
   ATP + L-Aspartate ⇌ ADP + 4-Phospho-L-aspartate  (cytosol)

222. ATP:shikimate 3-phosphotransferase (rxn01739_c0), EC 2.7.1.71
   ATP + Shikimate → H+ + ADP + 3-phosphoshikimate  (cytosol)

223. rxn11165 (rxn11165_c0)
   Phosphoenolpyruvate + 3-phosphoshikimate ⇌ Phosphate + 5-enolpyruvyl-3-phosphoshikimate  (cytosol)

224. rxn11038 (rxn11038_c0)
   5-enolpyruvyl-3-phosphoshikimate ⇌ Phosphate + Chorismate  (cytosol)

225. PABB (rxn03840_c0)
   NH3 + Chorismate ⇌ H2O + ADC  (cytosol)

226. 4-amino-4-deoxychorismate pyruvate-lyase (rxn03841_c0), EC 4.1.3.38
   ADC → H+ + Pyruvate + ABEE  (cytosol)

227. Acetyl-CoA:formate C-acetyltransferase (rxn00157_c0), EC 2.3.1.54
   Pyruvate + CoA → Acetyl-CoA + Formate  (cytosol)

228. L-Aspartate-4-semialdehyde hydro-lyase (adding pyruvate and cyclizing) (rxn01644_c0), EC 4.2.1.52
   Pyruvate + L-Aspartate4-semialdehyde → H2O + H+ + (2S,4S)-4-Hydroxy-2,3,4,5-tetrahydrodipicolinate  (cytosol)

229. pyruvate reversible transport via proton symport (rxn05469_c0)
   H+ [extracellular space] + Pyruvate [extracellular space] ⇌ H+ [cytosol] + Pyruvate [cytosol]

230. Lactoyl-CoA hydro-lyase (rxn02123_c0), EC 4.2.1.54
   Lactoyl-CoA → H2O + Acrylyl-CoA  (cytosol)

231. acryloyl-CoA reductase (rxn90029_c0), EC 1.3.1.95
   NADH + Acrylyl-CoA → NAD + Propionyl-CoA  (cytosol)

232. UDP-N-acetylmuramoyl-L-alanyl-D-glutamyl-meso-2,6-diaminoheptanedioate:D-alanyl-D-alanine ligase(ADP-forming) (rxn03164_c0), EC 6.3.2.10
   ATP + Ala-Ala + UDP-N-acetylmuramoyl-L-alanyl-D-gamma-glutamyl-meso-2-6-diaminopimelate → Phosphate + H+ + ADP + UDP-N-acetylmuramoyl-L-alanyl-D-glutamyl-6-carboxy-L-lysyl-D-alanyl- D-alanine  (cytosol)

233. Riboflavin permease (rxn05224_c0)
   Riboflavin [extracellular space] ⇌ Riboflavin [cytosol]

234. CTP:riboflavin 5'-phosphotransferase (rxn14039_c0), EC 2.7.1.161
   CTP + Riboflavin → H+ + CDP + FMN  (cytosol)

235. ATP:FMN adenylyltransferase (rxn00122_c0), EC 2.7.7.2
   ATP + FMN ⇌ PPi + FAD  (cytosol)

236. 2'-Deoxyadenosine 5'-diphosphate:oxidized-thioredoxin 2'-oxidoreductase (rxn05231_c0), EC 1.17.4.1
   ADP + trdrd → H2O + dADP + trdox  (cytosol)

237. 2'-Deoxyguanosine 5'-diphosphate:oxidized-thioredoxin 2'-oxidoreductase (rxn05233_c0), EC 1.17.4.1
   GDP + trdrd → H2O + dGDP + trdox  (cytosol)

238. 2'-Deoxyuridine 5'-triphosphate:oxydized-thioredoxin 2'-oxidoreductase (rxn05235_c0), EC 1.17.4.2
   CTP + trdrd → H2O + trdox + dCTP  (cytosol)

239. Branched chain amino acid:H+ symporter (Leucine) (rxn05243_c0)
   H+ [extracellular space] + L-Leucine [extracellular space] ⇌ H+ [cytosol] + L-Leucine [cytosol]

240. Branched chain amino acid:H+ symporter (Isoleucine) (rxn05244_c0)
   H+ [extracellular space] + L-Isoleucine [extracellular space] ⇌ H+ [cytosol] + L-Isoleucine [cytosol]

241. HISt2 (rxn05299_c0)
   H+ [extracellular space] + L-Histidine [extracellular space] ⇌ H+ [cytosol] + L-Histidine [cytosol]

242. TYRt6 (rxn05301_c0), EC 2.A.3.1.-
   H+ [extracellular space] + L-Tyrosine [extracellular space] ⇌ H+ [cytosol] + L-Tyrosine [cytosol]

243. Arginine symporter (rxn05303_c0)
   H+ [extracellular space] + L-Arginine [extracellular space] ⇌ H+ [cytosol] + L-Arginine [cytosol]

244. L-Arginine iminohydrolase (rxn00395_c0), EC 3.5.3.6
   H2O + L-Arginine → NH3 + Citrulline  (cytosol)

245. PHEt6 (rxn05306_c0), EC 2.A.3.1.-
   H+ [extracellular space] + L-Phenylalanine [extracellular space] ⇌ H+ [cytosol] + L-Phenylalanine [cytosol]

246. Pantothenate reversible transport via proton symport (rxn05308_c0)
   H+ [extracellular space] + PAN [extracellular space] ⇌ H+ [cytosol] + PAN [cytosol]

247. ATP:pantothenate 4'-phosphotransferase (rxn12510_c0), EC 2.7.1.33
   ATP + PAN → H+ + ADP + 4-phosphopantothenate  (cytosol)

248. phosphopantothenate-cysteine ligase (rxn10003_c0)
   CTP + L-Cysteine + 4-phosphopantothenate → Phosphate + H+ + CDP + (R)-4'-Phosphopantothenoyl-L-cysteine  (cytosol)

249. N-[(R)-4'-Phosphopantothenoyl]-L-cysteine carboxy-lyase (rxn02341_c0), EC 4.1.1.36
   H+ + (R)-4'-Phosphopantothenoyl-L-cysteine → CO2 + Phosphopantetheine  (cytosol)

250. ATP:pantetheine-4'-phosphate adenylyltransferase (rxn02175_c0), EC 2.7.7.3
   ATP + Phosphopantetheine ⇌ PPi + Dephospho-CoA  (cytosol)

251. ATP:dephospho-CoA 3'-phosphotransferase (rxn00100_c0), EC 2.7.1.24
   ATP + Dephospho-CoA → H+ + ADP + CoA  (cytosol)

252. L-asparagine transport in via proton symport (rxn05508_c0)
   H+ [extracellular space] + L-Asparagine [extracellular space] ⇌ H+ [cytosol] + L-Asparagine [cytosol]

253. manganese transport in via proton antiport (rxn05618_c0), EC 2.A.55.-.-
   2 H+ [cytosol] + Mn2+ [extracellular space] ⇌ Mn2+ [cytosol] + 2 H+ [extracellular space]

254. sulfate transport in via proton symport (rxn05651_c0), EC 2.A.53.-.-
   2 H+ [extracellular space] + Sulfate [extracellular space] ⇌ 2 H+ [cytosol] + Sulfate [cytosol]

255. L-tryptophan transport in via proton symport (rxn05663_c0), EC 2.A.3.1.-
   H+ [extracellular space] + L-Tryptophan [extracellular space] ⇌ H+ [cytosol] + L-Tryptophan [cytosol]

256. L-valine transport in via proton symport (rxn05669_c0)
   H+ [extracellular space] + L-Valine [extracellular space] ⇌ H+ [cytosol] + L-Valine [cytosol]

257. 2'-Deoxyuridine 5'-diphosphate:oxidized-thioredoxin 2'-oxidoreductase (rxn06075_c0), EC 1.17.4.1
   UDP + trdrd → H2O + trdox + dUDP  (cytosol)

258. Chloride/proton antiport (rxn08233_c0)
   H+ [cytosol] + 2 Cl- [extracellular space] ⇌ H+ [extracellular space] + 2 Cl- [cytosol]

259. fatty-acid-CoA ligase (octadecanoate transport via vectoral Co-A coupling) (rxn08454_c0), EC 6.2.1.3
   ATP [cytosol] + CoA [cytosol] + H+ [extracellular space] + ocdca [extracellular space] → PPi [cytosol] + 2 H+ [cytosol] + AMP [cytosol] + strcoa [cytosol]

260. Lysine transporter (rxn08854_c0)
   H+ [extracellular space] + L-Lysine [extracellular space] ⇌ H+ [cytosol] + L-Lysine [cytosol]

261. Thiamine transporter (rxn09657_c0)
   H+ [extracellular space] + Thiamin [extracellular space] ⇌ H+ [cytosol] + Thiamin [cytosol]

262. ATP:thiamine diphosphotransferase (rxn00440_c0), EC 2.7.6.2
   ATP + Thiamin → H+ + AMP + TPP  (cytosol)

263. L-cysteine reversible transport via proton symport (rxn09690_c0)
   H+ [extracellular space] + L-Cysteine [extracellular space] ⇌ H+ [cytosol] + L-Cysteine [cytosol]

264. NAD kinase (dGTP) (rxn10058_c0), EC 2.7.1.23
   NAD + dGTP → H+ + NADP + dGDP  (cytosol)

265. diaminopimelate dehydrogenase (rxn10484_c0)
   2 H+ + NH3 + NADPH + tetrahydrodipicolinate ⇌ NADP + meso-2,6-Diaminopimelate  (cytosol)

266. UDP-glucose:D-fructose-6-phosphate 2-alpha-D-glucosyltransferase (rxn15062_c0), EC 2.4.1.14
   UDP-glucose + 6-O-phosphonato-beta-D-fructofuranose ⇌ UDP + 6-Phosphosucrose  (cytosol)

267. ATP:D-ribose-5-phosphate diphosphotransferase (rxn15108_c0), EC 2.7.6.1
   ATP + alpha-D-Ribose 5-phosphate → H+ + AMP + PRPP  (cytosol)

268. Ribose-5-phosphate:ammonia ligase (ADP-forming) (rxn15112_c0), EC 6.3.4.7
   ATP + NH3 + alpha-D-Ribose 5-phosphate → Phosphate + H+ + ADP + 5-Phosphoribosylamine  (cytosol)

269. diphosphate:beta-D-fructose-6-phosphate 1-phosphotransferase (rxn15298_c0), EC 2.7.1.90
   PPi + 6-O-phosphonato-beta-D-fructofuranose → Phosphate + H+ + 1,6-di-O-phosphonato-beta-D-fructofuranose  (cytosol)

270. N-acetylglucosaminidase, extracellular (rxn90027_c0)
   H2O + N-Acetyl-beta-D-glucosaminyl-1,6-(N-acetyl-beta-D-glucosaminyl-1,3)- N-acetyl-D-galactosaminyl-R → N-Acetyl-D-glucosamine + N-Acetyl-beta-D-glucosaminyl-1,3-N-acetyl-D-galactosaminyl-R  (extracellular space)

271. N-Acetyl-D-glucosamine transport via PEP:Pyr PTS (rxn05485_c0)
   Phosphoenolpyruvate [cytosol] + N-Acetyl-D-glucosamine [extracellular space] → Pyruvate [cytosol] + N-Acetyl-D-glucosamine 6-phosphate [cytosol]

272. N-Acetyl-D-glucosamine 1-phosphate 1,6-phosphomutase (rxn01505_c0), EC 5.4.2.3, 2.7.5.2
   N-Acetyl-D-glucosamine 6-phosphate ⇌ N-Acetyl-D-glucosamine1-phosphate  (cytosol)

273. UDP-N-acetylglucosamine pyrophosphorylase (rxn09486_c0)
   UTP + N-Acetyl-D-glucosamine1-phosphate → PPi + UDP-N-acetyl-D-galactosamine  (cytosol)

274. alpha or beta glcosidase (acting on maltoundecaose) (rxn90037_c0), EC 3.2.1.1
   5 H2O + Maltoundecaose → D-Glucose + 5 Maltose  (extracellular space)

275. maltose transport in via proton symport (rxn09673_c0)
   H+ [extracellular space] + Maltose [extracellular space] ⇌ H+ [cytosol] + Maltose [cytosol]

276. rxn11139 (rxn11139_c0)
   Phosphate + Maltose ⇌ Glucose-1-phosphate + D-Glucose  (cytosol)

277. ADP:D-glucose 6-phosphotransferase (rxn04042_c0), EC 2.7.1.147
   ADP + D-Glucose → 2 H+ + AMP + D-glucose-6-phosphate  (cytosol)

278. NADH-Ubiquinone Oxidoreductase (Na+ translocating) (rxn13753_c0)
   H+ [cytosol] + NADH [cytosol] + 2 Na+ [cytosol] + Ubiquinone-8 [cytosol] → NAD [cytosol] + 2 Na+ [extracellular space] + Ubiquinol-8 [cytosol]

279. ATP phosphohydrolase (polar-amino-acid-importing) (rxn05152_c0), EC 3.6.3.21
   H2O [cytosol] + ATP [cytosol] + L-Aspartate [extracellular space] → Phosphate [cytosol] + H+ [cytosol] + ADP [cytosol] + L-Aspartate [cytosol]

280. IMP:L-aspartate ligase (GDP-forming) (rxn00838_c0), EC 6.3.4.4
   GTP + IMP + L-Aspartate → Phosphate + 2 H+ + GDP + Adenylosuccinate  (cytosol)

281. L-aspartate:NADP+ oxidoreductase (deaminating) (rxn04953_c0), EC 1.4.1.21
   H2O + NADP + L-Aspartate ⇌ H+ + NH3 + NADPH + Oxaloacetate  (cytosol)

282. ATP:oxaloacetate carboxy-lyase (transphosphorylating;phosphoenolpyruvate-forming) (rxn00247_c0), EC 4.1.1.49
   ATP + Oxaloacetate ⇌ ADP + Phosphoenolpyruvate + CO2  (cytosol)

283. sucrose transport via PEP:Pyr PTS (rxn05655_c0)
   Phosphoenolpyruvate [cytosol] + Sucrose [extracellular space] → Pyruvate [cytosol] + 6-Phosphosucrose [cytosol]

284. 7(1)-hydroxychlorophyllide-a,NADPH:oxygen 7(1)-oxidoreductase (rxn11738_c0), EC 1.14.13.122
   H+ + NADPH + O2 + 7-Hydroxychlorophyllide a → 2 H2O + NADP + Chlorophyllide b  (cytosol)

285. TRANS-RXNAVI-26716.ce (rxn29736_c0)
   GTP [cytosol] + H+ [extracellular space] → H+ [cytosol] + GTP [extracellular space]

286. butanal:NAD+ oxidoreductase (CoA-acylating) (rxn00869_c0), EC 1.2.1.10, 1.2.1.57, 1.2.1.87
   NAD + CoA + Butanal ⇌ H+ + NADH + Butyryl-CoA  (cytosol)

287. butanal:NADP+ oxidoreductase (CoA-acylating) (rxn00870_c0), EC 1.2.1.57
   CoA + NADP + Butanal ⇌ H+ + NADPH + Butyryl-CoA  (cytosol)

288. 2-Methylpropanoyl-CoA CoA-carbonylmutase (rxn00877_c0), EC 5.4.99.13
   Isobutyryl-CoA ⇌ Butyryl-CoA  (cytosol)

289. (S)-3-Hydroxydodecanoyl-CoA:NAD+ oxidoreductase (rxn03242_c0), EC 1.1.1.211, 1.1.1.35
   NAD + (S)-3-Hydroxydodecanoyl-CoA ⇌ H+ + NADH + 3-Oxododecanoyl-CoA  (cytosol)

290. (S)-Hydroxydecanoyl-CoA:NAD+ oxidoreductase (rxn03244_c0), EC 1.1.1.211, 1.1.1.35
   NAD + (S)-Hydroxydecanoyl-CoA ⇌ H+ + NADH + 3-Oxodecanoyl-CoA  (cytosol)

291. (S)-Hydroxyoctanoyl-CoA hydro-lyase (rxn03247_c0), EC 4.2.1.17, 4.2.1.74
   (S)-Hydroxyoctanoyl-CoA ⇌ H2O + (2E)-Octenoyl-CoA  (cytosol)

292. (S)-Hydroxyhexanoyl-CoA hydro-lyase (rxn03250_c0), EC 4.2.1.-, 4.2.1.17, 4.2.1.74
   (S)-Hydroxyhexanoyl-CoA ⇌ H2O + (2E)-Hexenoyl-CoA  (cytosol)

293. Hexanoyl-CoA:(acceptor) 2,3-oxidoreductase (rxn03251_c0), EC 1.3.3.6, 1.3.8.1, 1.3.99.-
   H+ + FAD + Hexanoyl-CoA ⇌ FADH2 + (2E)-Hexenoyl-CoA  (cytosol)

294. trans-Hex-2-enoyl-CoA reductase (rxn04793_c0), EC 1.3.1.38, 1.3.1.8
   H+ + NADPH + (2E)-Hexenoyl-CoA → NADP + Hexanoyl-CoA  (cytosol)

295. Butyrate transport via proton symport, reversible (rxn05683_c0)
   H+ [extracellular space] + Butyrate [extracellular space] ⇌ H+ [cytosol] + Butyrate [cytosol]

296. zinc transport via ABC system (rxn05150_c0), EC 3.A.1.15.-, 7.2.2.s
   H2O [cytosol] + ATP [cytosol] + Zn2+ [extracellular space] → Phosphate [cytosol] + H+ [cytosol] + ADP [cytosol] + Zn2+ [cytosol]
   Genes: k141_27702_17234_15390 or k141_34484_18257_20095 or k141_34484_20116_22281

297. Zn2+-exporting ATPase (rxn09388_c0), EC 3.6.3.5, 7.2.2.j
   H2O [cytosol] + ATP [cytosol] + Zn2+ [cytosol] → Phosphate [cytosol] + H+ [cytosol] + ADP [cytosol] + Zn2+ [extracellular space]
   Genes: k141_27702_17234_15390 or k141_34484_18257_20095 or k141_34484_20116_22281

298. zinc (Zn+2) transport out via proton antiport (periplasm) (rxn09389_c0)
   Zn2+ [cytosol] + 2 H+ [extracellular space] ⇌ 2 H+ [cytosol] + Zn2+ [extracellular space]

299. Cobalt-ABC transport (rxn05166_c0)
   H2O [cytosol] + ATP [cytosol] + Co2+ [extracellular space] → Phosphate [cytosol] + H+ [cytosol] + ADP [cytosol] + Co2+ [cytosol]
   Genes: k141_27702_68420_70171 or k141_34484_18257_20095 or k141_34484_20116_22281

300. Cobalt (Co+2) ABC transporter (periplasm) (rxn08239_c0)
   H2O [cytosol] + ATP [cytosol] + Co2+ [cytosol] → Phosphate [cytosol] + H+ [cytosol] + ADP [cytosol] + Co2+ [extracellular space]
   Genes: k141_27702_68420_70171 or k141_34484_18257_20095 or k141_34484_20116_22281

301. cobalt (Co+2) transport out via proton antiport (periplasm) (rxn08240_c0)
   Co2+ [cytosol] + 2 H+ [extracellular space] ⇌ 2 H+ [cytosol] + Co2+ [extracellular space]

302. nickel transport via ABC system (rxn05174_c0), EC 3.6.3.24, 7.2.2.i
   H2O [cytosol] + ATP [cytosol] + Ni2+ [extracellular space] → Phosphate [cytosol] + H+ [cytosol] + ADP [cytosol] + Ni2+ [cytosol]
   Genes: k141_27702_68420_70171 or k141_34484_18257_20095 or k141_80303_34343_36964

303. Nickle (Ni+2) ABC transporter (periplasm) (rxn08989_c0)
   H2O [cytosol] + ATP [cytosol] + Ni2+ [cytosol] → Phosphate [cytosol] + H+ [cytosol] + ADP [cytosol] + Ni2+ [extracellular space]
   Genes: k141_27702_68420_70171 or k141_34484_18257_20095 or k141_80303_34343_36964

304. calcium efflux  via ABC system (rxn05513_c0), EC 3.6.3.-, 3.6.3.8, 7.2.2.h
   H2O [cytosol] + ATP [cytosol] + Ca2+ [cytosol] → Phosphate [cytosol] + H+ [cytosol] + ADP [cytosol] + Ca2+ [extracellular space]
   Genes: k141_34484_18257_20095 or k141_66263_231_2870 or k141_80303_34361_36877

305. calcium transport via ABC system (rxn10447_c0), EC 3.6.3.-
   H2O [cytosol] + ATP [cytosol] + Ca2+ [extracellular space] → Phosphate [cytosol] + H+ [cytosol] + ADP [cytosol] + Ca2+ [cytosol]
   Genes: k141_34484_18257_20095 or k141_66263_231_2870 or k141_80303_34361_36877

306. calcium transport in/out via proton antiporter (rxn05514_c0), EC 2.A.19.-.-
   Ca2+ [cytosol] + 2 H+ [extracellular space] ⇌ 2 H+ [cytosol] + Ca2+ [extracellular space]

307. Cadmium-translocating P-type ATPase (rxn05516_c0), EC 3.6.3.3, 3.6.3.46, 3.A.3.-.-
   H2O [cytosol] + ATP [cytosol] + Cd2+ [cytosol] → Phosphate [cytosol] + H+ [cytosol] + ADP [cytosol] + Cd2+ [extracellular space]
   Genes: k141_34484_18236_20095 or k141_34484_20137_22290 or k141_80303_34355_36859

308. cadmium transport in via ABC system (rxn10453_c0)
   H2O [cytosol] + ATP [cytosol] + Cd2+ [extracellular space] → Phosphate [cytosol] + H+ [cytosol] + ADP [cytosol] + Cd2+ [cytosol]
   Genes: k141_34484_18236_20095 or k141_34484_20137_22290 or k141_80303_34355_36859

309. Copper-transporting ATPase (rxn05528_c0), EC 3.6.3.-, 3.6.3.4, 3.A.3.-.-
   H2O [cytosol] + ATP [cytosol] + Cu2+ [cytosol] → Phosphate [cytosol] + H+ [cytosol] + ADP [cytosol] + Cu2+ [extracellular space]
   Genes: k141_34484_18257_20095 or k141_34484_20137_22290

310. Copper transport via ABC system (rxn10481_c0)
   H2O [cytosol] + ATP [cytosol] + Cu2+ [extracellular space] → Phosphate [cytosol] + H+ [cytosol] + ADP [cytosol] + Cu2+ [cytosol]
   Genes: k141_34484_18257_20095 or k141_34484_20137_22290

311. hydrogen transport via diffusion (extracellular to periplasm) (rxn08691_c0)
   H2 [cytosol] ⇌ H2 [extracellular space]

312. ATP:dTDP phosphotransferase (rxn01512_c0), EC 2.7.4.6
   ATP + dTDP ⇌ ADP + TTP  (cytosol)

313. ATP:dTMP phosphotransferase (rxn01513_c0), EC 2.7.4.13, 2.7.4.12
   H+ + ATP + dTMP ⇌ ADP + dTDP  (cytosol)

314. 2-methyl-branched-chain-acyl-CoA:NAD+ 2-oxidoreductase (rxn02267_c0), EC 1.3.1.52
   H+ + NADH + Tiglyl-CoA → NAD + 2-Methylbutyryl-CoA  (cytosol)

315. rxn11035 (rxn11035_c0)
   H+ + FAD + 2-Methylbutyryl-CoA ⇌ FADH2 + tigyl-CoA  (cytosol)

316. rxn11185 (rxn11185_c0)
   H2O + tigyl-CoA ⇌ 2-methyl-3-hydroxy-butyryl-CoA  (cytosol)

317. (2S,3S)-3-Hydroxy-2-methylbutanoyl-CoA hydro-liase (rxn02934_c0), EC 4.2.1.17
   2-methyl-3-hydroxy-butyryl-CoA ⇌ H2O + Tiglyl-CoA  (cytosol)

318. 5,10-methylenetetrahydrofolate,NADPH:dUMP C-methyltransferase (rxn04464_c0), EC 2.1.1.148
   dUMP + 5-10-Methylenetetrahydrofolate + FADH2 → H+ + Tetrahydrofolate + FAD + dTMP  (cytosol)

319. THRt2 (rxn05300_c0)
   H+ [extracellular space] + L-Threonine [extracellular space] ⇌ H+ [cytosol] + L-Threonine [cytosol]

320. L-threonine efflux transport via proton antiport (periplasm) (rxn09304_c0)
   L-Threonine [cytosol] + H+ [extracellular space] → H+ [cytosol] + L-Threonine [extracellular space]

321. carbon-monoxide,water:ferredoxin oxidoreductase (rxn07189_c0), EC 1.2.7.4
   H2O + 2 Oxidizedferredoxin + CO ⇌ 3 H+ + CO2 + 2 Reducedferredoxin  (cytosol)

322. ferredoxin hydrogenase (chemiosmosis) (rxn90057_c0), EC 1.12.7.2
   4 H+ [cytosol] + 2 Reducedferredoxin [cytosol] ⇌ 2 Oxidizedferredoxin [cytosol] + 2 H+ [extracellular space] + H2 [cytosol]

323. methylene tetrahydrofolate reductase (bifurcating) (rxn90071_c0)
   2 NAD + 2 Reducedferredoxin + 5-Methyltetrahydrofolate ⇌ 2 NADH + 2 Oxidizedferredoxin + 5-10-Methylenetetrahydrofolate  (cytosol)

324. Butyryl-CoA dehydrogenase (Etf complex) (rxn90001_c0)
   2 NADH + 2 Oxidizedferredoxin + Crotonyl-CoA → 2 NAD + 2 Reducedferredoxin + Butyryl-CoA  (cytosol)